Lactobacillus rhamnosus strain Lr073 (Tjmoutinho/Lactobacillus): Tryptophan metabolism
Organism: Lacticaseibacillus rhamnosus
4 reactions and 5 genes.
The model file names no subsystems; reactions are grouped by the subsystem or pathway that their identifiers have in BiGG, VMH, KEGG or MetaCyc, so a group may be only a fragment of its pathway.

reaction | equation | compartment | EC | gene rule | PMID
rxn03366 | H2O + NADP + 5-(2'-Formylethyl)-4,6-dihydroxypicolinate <-> NADPH + 2 H+ + 5-(2'-Carboxyethyl)-4,6-dihydroxypicolinate | cytosol | 1.2.1.- | 47715__SBML_DOT[SBML_DOT__peg_._276 or 47715__SBML_DOT[SBML_DOT__peg_._277 | -
rxn03365 | H2O + NAD + 5-(2'-Formylethyl)-4,6-dihydroxypicolinate <-> NADH + 2 H+ + 5-(2'-Carboxyethyl)-4,6-dihydroxypicolinate | cytosol | 1.2.1.- | 47715__SBML_DOT[SBML_DOT__peg_._276 or 47715__SBML_DOT[SBML_DOT__peg_._277 | -
2-oxoadipate dehydrogenase complex | NAD + CoA + H+ + 2-Oxoadipate <-> NADH + CO2 + Glutaryl-CoA | cytosol | 1.2.4.2, 1.8.1.4, 2.3.1.61 | 47715__SBML_DOT[SBML_DOT__peg_._1207 or 47715__SBML_DOT[SBML_DOT__peg_._34 | -
Indole-3-acetamide amidohydrolase | H2O + Indole-3-acetamide -> NH3 + Indoleacetate | cytosol | 3.5.1.4 | 47715__SBML_DOT[SBML_DOT__peg_._3058 | -